One subsystem of workspaceFinalTests12thSep (franciscozorrilla/Chalmers-iGEM2018), a genome-scale metabolic model of an organism or community that the file does not name: 11 reactions and 4 genes.

reaction | equation | compartment | EC | gene rule | PMID
HMR_2830 | (9E)-octadecenoylcarnitine + CoA => (9E)-octadecenoyl-CoA + L-carnitine | system | 2.3.1.7 | CRAT | -
HMR_2906 | CoA + tricosanoylcarnitine <=> L-carnitine + tricosanoyl-CoA | system | 2.3.1.21, 2.3.1.7 | CPT1A or CPT1C or CPT1B or CRAT | -
HMR_2909 | CoA + tetracosanoylcarnitine <=> L-carnitine + tetracosanoyl-CoA | system | 2.3.1.21, 2.3.1.7 | CPT1A or CPT1C or CPT1B or CRAT | -
HMR_2912 | (15Z)-tetracosenoyl-CoA + L-carnitine <=> (15Z)-tetracosenoylcarnitine + CoA | system | 2.3.1.21, 2.3.1.7 | CPT1A or CPT1C or CPT1B or CRAT | -
HMR_2915 | CoA + hexacosanoylcarnitine <=> hexacosanoyl-CoA + L-carnitine | system | 2.3.1.21, 2.3.1.7 | CPT1A or CPT1C or CPT1B or CRAT | -
HMR_2918 | CoA + hexacosenoylcarnitine <=> hexacosenoyl-CoA + L-carnitine | system | 2.3.1.21, 2.3.1.7 | CPT1A or CPT1C or CPT1B or CRAT | -
HMR_2921 | (9Z,12Z,15Z,18Z,21Z)-tetracosapentaenoyl-CoA + L-carnitine <=> (9Z,12Z,15Z,18Z,21Z)-tetracosapentaenoylcarnitine + CoA | system | 2.3.1.21, 2.3.1.7 | CPT1A or CPT1C or CPT1B or CRAT | -
HMR_2924 | (9Z,12Z,15Z,18Z)-tetracosatetraenoyl-CoA + L-carnitine <=> (9Z,12Z,15Z,18Z)-tetracosatetraenoylcarnitine + CoA | system | 2.3.1.21, 2.3.1.7 | CPT1A or CPT1C or CPT1B or CRAT | -
HMR_2927 | (6Z,9Z,12Z,15Z,18Z)-tetracosapentaenoyl-CoA + L-carnitine <=> (6Z,9Z,12Z,15Z,18Z)-tetracosapentaenoylcarnitine + CoA | system | 2.3.1.21, 2.3.1.7 | CPT1A or CPT1C or CPT1B or CRAT | -
HMR_2930 | (6Z,9Z,12Z,15Z,18Z,21Z)-tetracosahexaenoyl-CoA + L-carnitine <=> (6Z,9Z,12Z,15Z,18Z,21Z)-tetracosahexaenoylcarnitine + CoA | system | 2.3.1.21, 2.3.1.7 | CPT1A or CPT1C or CPT1B or CRAT | -
HMR_2834 | (6Z,9Z)-octadecadienoylcarnitine + CoA => (6Z,9Z)-octadecadienoyl-CoA + L-carnitine | system | 2.3.1.7 | CRAT | -

Subsystem: Carnitine shuttle (endoplasmic reticular)